Pseudomonas_putida_KT2440_SEED_model (Fxe/biomodels): Amino sugar and nucleotide sugar metabolism
Organism: Pseudomonas putida KT2440
13 reactions and 17 genes.
The model file names no subsystems; reactions are grouped by the subsystem or pathway that their identifiers have in BiGG, VMH, KEGG or MetaCyc, so a group may be only a fragment of its pathway.

- CDP-glucose → H2O + CDP-4-dehydro-6-deoxy-D-glucose in the cytosol_0. CDPglucose 4,6-hydro-lyase (EC 4.2.1.45), encoded by PP_5033 or NP_747134.1.
- Phosphate + N-Acetylneuraminate 9-phosphate ⇌ H2O + Phosphoenolpyruvate + H+ + N-Acetylmannosamine 6-phosphate in the cytosol_0. phosphoenolpyruvate N acetyl D mannosamine 6 phosphate C 1 carboxyvinyltransferase phosphate hydrolysing 2 carboxy 2 oxoethyl forming (EC 2.5.1.56, 2.5.1.57), encoded by NP_747070.1.
- H2O + Phosphoenolpyruvate + N-Acetyl-D-mannosamine → Phosphate + Neu5Ac in the cytosol_0. phosphoenolpyruvate N acetyl D mannosamine C 1 carboxyvinyltransferase phosphate hydrolysing 2 carboxy 2 oxoethyl forming (EC 2.5.1.56, 4.1.3.19), encoded by NP_747070.1.
- UDP-N-acetylglucosamine + Phosphoenolpyruvate ⇌ Phosphate + UDP-N-acetylglucosamine enolpyruvate in the cytosol_0. Phosphoenolpyruvate UDP N acetyl D glucosamine 1 carboxyvinyl transferase (EC 2.5.1.7), encoded by NP_743125.1 or PP_0964.
- NADP + UDP-MurNAc ⇌ NADPH + H+ + UDP-N-acetylglucosamine enolpyruvate in the cytosol_0. UDP-N-acetylmuramate:NADP+ oxidoreductase (EC 1.1.1.158, 1.3.1.98), encoded by NP_744059.1 or PP_1904.
- CDPparatose ⇌ CDPtyvelose in the cytosol_0. CDP-3,6-dideoxy-D-glucose 2-epimerase (EC 5.1.3.10), encoded by PP_1811.
- Acetyl-CoA + D-Glucosamine1-phosphate → CoA + H+ + N-Acetyl-D-glucosamine1-phosphate in the cytosol_0. Acetyl-CoA:D-glucosamine-1-phosphate N-acetyltransferase (EC 2.3.1.157), encoded by PP_5411 and PP_5411.
- UTP + N-Acetyl-D-glucosamine1-phosphate ⇌ PPi + UDP-N-acetylglucosamine in the cytosol_0. UTP:N-acetyl-alpha-D-glucosamine-1-phosphate uridylyltransferase (EC 2.7.7.23), encoded by PP_5411 and PP_5411.
- H2O + UDP-N-acetylglucosamine → UDP + N-Acetyl-D-mannosamine in the cytosol_0. UDP-N-acetyl-D-glucosamine 2-epimerase (EC 3.2.1.183, 5.1.3.14), encoded by PP_1811.
- N-Acetyl-D-glucosamine ⇌ N-Acetyl-D-mannosamine in the cytosol_0. N acetyl D glucosamine 2 epimerase (EC 2.7.1.59, 5.1.3.8), encoded by PP_1014.
- UDP-N-acetylglucosamine ⇌ UDP-N-acetyl-D-galactosamine in the cytosol_0. UDP-N-acetyl-D-glucosamine 4-epimerase (EC 5.1.3.2, 5.1.3.7), encoded by PP_0501 or PP_3206 or PP_3129 or PP_1803 or NP_745273.1.
- UDP-N-acetylglucosamine ⇌ UDP-N-acetyl-D-mannosamine in the cytosol_0. UDP-N-acetyl-D-glucosamine 2-epimerase (EC 5.1.3.14), encoded by PP_1811.
- D-Glucosamine1-phosphate ⇌ D-Glucosamine phosphate in the cytosol_0. D-Glucosamine 1-phosphate 1,6-phosphomutase (EC 5.4.2.10), encoded by NP_746824.1 or PP_4716.

Genes: PP_5033, NP_747134.1, PP_1811, NP_747070.1, PP_0501, PP_3206, PP_3129, PP_1803, NP_745273.1, NP_744059.1, PP_1904, NP_743125.1, PP_0964, PP_5411, PP_1014, NP_746824.1, PP_4716